One subsystem of Ralstonia solanacearum GMI1000 SEED model (ModelSEED/ProjectNotebooks), a genome-scale metabolic model of Ralstonia pseudosolanacearum GMI1000: 4 reactions and 2 genes.

- H2O + NAD + L-Glutamate5-semialdehyde <=> NADH + L-Glutamate + 2 H+ in the cytosol. L-Glutamate 5-semialdehyde:NAD+ oxidoreductase (EC 1.5.1.12), encoded by peg.3299.
- FAD + L-Proline <=> FADH2 + 1-Pyrroline-5-carboxylate in the cytosol. Proline dehydrogenase (EC 1.5.99.8), encoded by peg.3299.
- O2 + 2-Oxoglutarate + L-Proline => CO2 + Succinate + trans-4-Hydroxy-L-proline in the cytosol. L-Proline,2-oxoglutarate:oxygen oxidoreductase (4-hydroxylating) (EC 1.14.11.2), encoded by peg.2814.
- FAD + trans-4-Hydroxy-L-proline <=> FADH2 + 3-Hydroxy-L-1-pyrroline-5-carboxylate in the cytosol. trans-4-Hydroxy-L-proline:NAD+ oxidoreductase (EC 1.5.1.12), encoded by peg.3299.

Subsystem: Proline, 4-hydroxyproline uptake and utilization